Tryptophan metabolism in Thermoanaerobacter pseudethanolicus (strain ATCC 33223 / 39E)
Subsystem of Path2Models BMID000000141086, a genome-scale metabolic model of Thermoanaerobacter pseudethanolicus (strain ATCC 33223 / 39E). It holds 5 reactions and 3 genes.
The model assigns no subsystems; reactions are grouped by the KEGG pathway of their KEGG reaction, so a group may be only a fragment of its pathway. Arrows are two-way because the pipeline did not curate directions.

reaction | equation | compartment | EC | gene rule | PMID
MNXR9861_i: N-Formylanthranilate amidohydrolase | H2O + N-formylanthranilate ⇌ H(+) + anthranilate + formate | intracellular | 3.5.1.9 | Teth39_0977 | -
MNXR2258_i: N-Formyl-L-kynurenine amidohydrolase | H(+) + L-kynurenine zwitterion + formate ⇌ N-formyl-L-kynurenine zwitterion + H2O | intracellular | 3.5.1.9 | Teth39_0977 | -
MNXR9863_i: Aryl-formylamine amidohydrolase | H2O + 5-hydroxy-N-formylkynurenine ⇌ H(+) + 5-hydroxy-L-kynurenine + formate | intracellular | 3.5.1.9 | Teth39_0977 | -
MNXR55042_i: Indole-3-acetamide amidohydrolase | H2O + indole-3-acetamide ⇌ NH4(+) + indole-3-acetate | intracellular | 3.5.1.4 | Teth39_0618 or MetaCyc_GH4W_1742_MONOMER | -
MNXR1863_i: (S)-3-Hydroxybutanoyl-CoA hydro-lyase | H2O + crotonoyl-CoA(4-) ⇌ (S)-3-hydroxybutanoyl-CoA(4-) | intracellular | 4.2.1.-, 4.2.1.116, 4.2.1.17, 4.2.1.55 | - | -

Genes: Teth39_0977, Teth39_0618, MetaCyc_GH4W_1742_MONOMER